AGORA2 Escherichia coli 2770900: Galactose metabolism
Organism: Escherichia coli 2770900
17 reactions and 24 genes.

1. galactose-6-phosphate isomerase, EC 5.3.1.26
   6-Phospho-D-galactose <=> D-Tagatose 6-phosphate  (cytosol)
   Genes: WP_000151734.1 or EC2770900_RS00285

2. Galactitol-1-phosphate dehydrogenase, EC 1.1.1.251
   Galactitol 1-phosphate + NAD+ <=> H+ + NADH + D-Tagatose 6-phosphate  (cytosol)
   Genes: (WP_000844201.1 or EC2770900_RS11520) or (WP_000844201.1 or EC2770900_RS11520)

3. galactonate dehydratase, EC 4.2.1.6
   D-Galactonate => 2-Dehydro-3-deoxy-D-galactonate + H2O  (cytosol)
   Genes: EC2770900_RS20220 or EC2770900_RS20220

4. 2-dehydro-3-deoxygalactonokinase, EC 2.7.1.58
   2-Dehydro-3-deoxy-D-galactonate + ATP => 2-Dehydro-3-deoxy-D-galactonate 6-phosphate + ADP + H+  (cytosol)
   Genes: EC2770900_RS20230

5. 2-dehydro-3-deoxy-6-phosphogalactonate aldolase, EC 4.1.2.21
   2-Dehydro-3-deoxy-D-galactonate 6-phosphate <=> Glyceraldehyde 3-phosphate + Pyruvate  (cytosol)
   Genes: EC2770900_RS20225 or (WP_071524591.1 or EC2770900_RS17240)

6. Tagatose-bisphosphate aldolase, EC 4.1.2.40
   D-Tagatose 1,6-biphosphate <=> Dihydroxyacetone phosphate + Glyceraldehyde 3-phosphate  (cytosol)
   Genes: EC2770900_RS17645

7. galactitol-1-phosphate:NAD+ oxidoreductase
   Galactitol 1-phosphate + NAD+ <=> L-Tagatose 6-phosphate + NADH  (cytosol)
   Genes: WP_000844201.1 or EC2770900_RS11520

8. 3-Ketolactose galactohydrolase
   3-Ketolactose + H2O <=> 3-Keto-beta-D-galactose + beta D-glucose  (cytosol)
   Genes: WP_001725771.1 or EC2770900_RS02040

9. b-galactosidase, EC 3.2.1.23
   H2O + Lactose => D-Galactose + D-glucose  (cytosol)
   Genes: (EC2770900_RS02040 or WP_001725771.1) or (WP_001725771.1 or EC2770900_RS02040)

10. D-Galactose:NAD+ 1-oxidoreductase
   D-Galactose + H+ + NADH <=> galactitol + NAD+  (cytosol)
   Genes: WP_001058807.1

11. D-Galactose:NADP+ 1-Oxidoreductase, EC 1.1.1.21
   D-Galactose + H+ + NADPH <=> galactitol + NADP+  (cytosol)
   Genes: WP_001058807.1

12. Galactokinase, EC 2.7.1.6
   ATP + D-Galactose => ADP + D-galactopyranose 1-phosphate + H+  (cytosol)
   Genes: WP_001488576.1 or EC2770900_RS04050

13. Galactose-1-Phosphate Uridylyltransferase, EC 2.7.7.10, 2.7.7.64
   D-galactopyranose 1-phosphate + H+ + UTP <=> Diphosphate + UDP-D-galactose(2-)  (cytosol)
   Genes: WP_000191531.1 or EC2770900_RS04055

14. UDPglucose 4-Epimerase, EC 5.1.3.2
   UDPglucose <=> UDP-D-galactose(2-)  (cytosol)
   Genes: EC2770900_RS04060 or WP_001265443.1

15. UDPglucose-Hexose-1-Phosphate Uridylyltransferase, EC 2.7.7.12
   D-galactopyranose 1-phosphate + UDPglucose <=> D-Glucose 1-phosphate + UDP-D-galactose(2-)  (cytosol)

16. UTP-Glucose-1-Phosphate Uridylyltransferase, EC 2.7.7.9
   D-Glucose 1-phosphate + H+ + UTP <=> Diphosphate + UDPglucose  (cytosol)
   Genes: EC2770900_RS11270 or WP_000183073.1 or WP_000718995.1 or EC2770900_RS06800

17. 1,4-Lactone hydroxyacylhydrolase
   1,4-Lactone + H2O <=> 4-Hydroxyacid + H+  (cytosol)
   Genes: WP_000635545.1

Genes: EC2770900_RS20230, EC2770900_RS20225, WP_071524591.1, EC2770900_RS17240, WP_001058807.1, WP_000151734.1, EC2770900_RS00285, EC2770900_RS20220, WP_001488576.1, EC2770900_RS04050, WP_000191531.1, EC2770900_RS04055, EC2770900_RS11270, WP_000183073.1, WP_000718995.1, EC2770900_RS06800, WP_000844201.1, EC2770900_RS11520, WP_001725771.1, EC2770900_RS02040, WP_000635545.1, EC2770900_RS17645, EC2770900_RS04060, WP_001265443.1